A KEGG organism pathway
Organism: Mesorhizobium sp. NBSH29
The steps and any description are KEGG's general ones. This genome's genes are matched to them by orthology.
Only part of this genome's gene assignments is listed here.

Reactions
  3,4-Dihydroxybenzoate => 3-Carboxy-cis,cis-muconate. 3,4-Dihydroxybenzoate + Oxygen <=> 3-Carboxy-cis,cis-muconate (R01631, EC 1.13.11.3). Catalysed by protocatechuate 3,4-dioxygenase, beta subunit: pcaH (GA830_01595).

This pathway is Degradation of aromatic compounds - Mesorhizobium sp. NBSH29.
KEGG pathway mesn01220
Class: Pathway map
